Carbapenem biosynthesis - Calothrix sp. NIES-3974
KEGG pathway cals00332
Organism: Calothrix sp. NIES-3974 (Prokaryotes > Bacteria > Cyanobacteriota > Calothrix)
Derived from the reference map by orthology, which does not show that the pathway is active here.
Class: Metabolism > Biosynthesis of other secondary metabolites

Reactions
  L-Glutamate => L-Glutamyl 5-phosphate. ATP + L-Glutamate <=> ADP + L-Glutamyl 5-phosphate (R00239, EC 2.7.2.11). Catalysed by glutamate 5-kinase: NIES3974_27540.
  L-Glutamyl 5-phosphate => L-Glutamate 5-semialdehyde. L-Glutamate 5-semialdehyde + Orthophosphate + NADP+ <=> L-Glutamyl 5-phosphate + NADPH + H+ (R03313, EC 1.2.1.41). Catalysed by glutamate-5-semialdehyde dehydrogenase: NIES3974_19850, NIES3974_24280.
